Glycerolipid metabolism in Yarrowia lipolytica (strain CLIB 122 / E 150)
Subsystem of Path2Models BMID000000140996, a genome-scale metabolic model of Yarrowia lipolytica (strain CLIB 122 / E 150). It holds 13 reactions and 19 genes.
The model assigns no subsystems; reactions are grouped by the KEGG pathway of their KEGG reaction, so a group may be only a fragment of its pathway. Arrows are two-way because the pipeline did not curate directions.

1. ATP:(R)-glycerate 3-phosphotransferase, EC 2.7.1.31
   H(+) + 3-phospho-D-glycerate + ADP <-> D-glycerate + ATP  (intracellular)
   Genes: YALI0A02717g
   KEGG R01514

2. D-Glyceraldehyde:NAD+ oxidoreductase, EC 1.2.1.3
   H2O + D-glyceraldehyde + NAD(+) <-> 2 H(+) + NADH(2-) + D-glycerate  (intracellular)
   Genes: YALI0B01298g or YALI0C03025g or YALI0E00264g or YALI0F23793g
   KEGG R01752

3. ATP:glycerone phosphotransferase, EC 2.7.1.29
   H(+) + ADP + glycerone phosphate <-> ATP + glycerone  (intracellular)
   Genes: YALI0F01606g or YALI0F09273g
   KEGG R01011

4. Phospholipid:1,2-diacyl-sn-glycerol O-acyltransferase, EC 2.3.1.158
   H(+) + phospholipid derivative + 1,2-diacyl-sn-glycerol <-> a triacylglycerol + monoacylglycerol phosphate  (intracellular)
   Genes: YALI0E16797g
   KEGG R05333

5. triacylglycerol acylhydrolase, EC 3.1.1.3, 3.1.1.34, 3.1.1.79
   H2O + a triacylglycerol <-> H(+) + 1,2-diacyl-sn-glycerol + fatty acid anion  (intracellular)
   Genes: YALI0D17534g or YALI0D19184g or YALI0E31515g or YALI0F10010g or YALI0D07986g
   KEGG R01369, R02250

6. acyl-CoA:1,2-diacyl-sn-glycerol O-acyltransferase, EC 2.3.1.20
   CoA + a triacylglycerol <-> acyl-CoA + 1,2-diacyl-sn-glycerol  (intracellular)
   Genes: YALI0D07986g or YALI0D17534g or YALI0D19184g or YALI0E31515g or YALI0F10010g
   KEGG R02251

7. 1,2-diacyl-sn-glycerol 3-phosphate phosphohydrolase, EC 3.1.3.4, 3.1.3.81
   1,2-diacyl-sn-glycerol + phosphate <-> a 1,2-diacylglycerol-3-phosphate + H2O  (intracellular)
   Genes: YALI0D27016g or YALI0F19052g
   KEGG R02239

8. acyl-CoA:1-acyl-sn-glycerol-3-phosphate 2-O-acyltransferase, EC 2.3.1.51
   a 1,2-diacylglycerol-3-phosphate + CoA <-> 1-acyl-sn-glycerol 3-phosphate + acyl-CoA  (intracellular)
   Genes: YALI0E18964g or YALI0F10010g or YALI0F19514g
   KEGG R02241

9. acyl-CoA:sn-glycerol-3-phosphate 1-O-acyltransferase, EC 2.3.1.15
   CoA + 1-acyl-sn-glycerol 3-phosphate <-> acyl-CoA + sn-glycerol 3-phosphate(2-)  (intracellular)
   Genes: YALI0C00209g
   KEGG R00851

10. ATP:glycerol 3-phosphotransferase, EC 2.7.1.30
   H(+) + sn-glycerol 3-phosphate(2-) + ADP <-> ATP + alditol  (intracellular)
   Genes: YALI0F00484g
   KEGG R00847

11. sn-glycerol-3-phosphate phosphohydrolase, EC 3.1.3.21
   H2O + sn-glycerol 3-phosphate(2-) <-> alditol + phosphate  (intracellular)
   Genes: YALI0F00484g
   KEGG R00841

12. ATP:1,2-diacylglycerol 3-phosphotransferase, EC 2.7.1.107
   H(+) + a 1,2-diacylglycerol-3-phosphate + ADP <-> ATP + 1,2-diacyl-sn-glycerol  (intracellular)
   Genes: YALI0D27016g or YALI0F19052g
   KEGG R02240

13. 1,2-diacyl-sn-glycerol acylhydrolase, EC 3.1.1.-, 3.1.1.3, 3.1.1.79
   H2O + 1,2-diacyl-sn-glycerol <-> H(+) + a monoacylglycerol + fatty acid anion  (intracellular)
   Genes: YALI0D17534g or YALI0D19184g or YALI0E31515g or YALI0F10010g
   KEGG R02687, R05209